2702.337 (emmamglass/bacterialvaginosis_interactions): Carbon fixation in photosynthetic organisms
Organism: Gardnerella vaginalis
3 reactions and 4 genes.
The model file names no subsystems; reactions are grouped by the subsystem or pathway that their identifiers have in BiGG, VMH, KEGG or MetaCyc, so a group may be only a fragment of its pathway.
Gene identifiers with a prefix, such as gvg:HMPREF0421_20576, appear to be sequence matches in KEGG and can belong to other species.

reaction | equation | compartment | EC | gene rule | PMID
rxn15060_c: D-fructose-6-phosphate D-erythrose-4-phosphate-lyase (adding phosphate, acetyl-phosphate-forming) | 6-O-phosphonato-beta-D-fructofuranose + Phosphate → H2O + Acetylphosphate + D-Erythrose4-phosphate | cytosol | 4.1.2.22 | gvg:HMPREF0421_20576 | -
rxn31868_c: Sedoheptulose 1,7-Bisphosphate D-Glyceraldehyde-3-Phosphate-Lyase | Glycerone-phosphate + D-Erythrose4-phosphate ⇌ Sedoheptulose 1,7-bisphosphate | cytosol | 4.1.2.-, 4.1.2.13 | gvg:HMPREF0421_20056 | -
rxn31366_c: Transketolase, Putative | D-fructose-6-phosphate + Glyceraldehyde3-phosphate ⇌ D-Xylulose5-phosphate + D-Erythrose4-phosphate | cytosol | 2.2.1.1 | gva:HMPREF0424_0902 or apv:Apar_0129 | -